A KEGG organism pathway
Organism: Citrobacter enshiensis (Prokaryotes > Bacteria > Enterobacteria > Citrobacter) (part 2 of 2)
Derived from the reference map by orthology, which does not show that the pathway is active here.

## Reaction sequence 11
Step 3: Quinolinate => Nicotinate D-ribonucleotide. Nicotinate D-ribonucleotide + Diphosphate + CO2 <=> Quinolinate + 5-Phospho-alpha-D-ribose 1-diphosphate (R03348, EC 2.4.2.19). Catalysed by nicotinate-nucleotide pyrophosphorylase (carboxylating): nadC (P2W74_19005).
Step 4: Nicotinate D-ribonucleotide => Deamino-NAD+. ATP + Nicotinate D-ribonucleotide <=> Diphosphate + Deamino-NAD+ (R03005, EC 2.7.7.18). Catalysed by nicotinate-nucleotide adenylyltransferase: nadD (P2W74_16335).
Step 5: Deamino-NAD+ => NAD+. ATP + Deamino-NAD+ + Ammonia <=> AMP + Diphosphate + NAD+ (R00189, EC 6.3.1.5). Catalysed by NAD+ synthase: nadE (P2W74_13275).

## Reaction sequence 12
Step 1: L-Valine <=> 3-Methyl-2-oxobutanoic acid. L-Valine + 2-Oxoglutarate <=> 3-Methyl-2-oxobutanoic acid + L-Glutamate (R01214, EC 2.6.1.42). Catalysed by branched-chain amino acid aminotransferase: P2W74_23105.
Step 2: 3-Methyl-2-oxobutanoic acid => 2-Dehydropantoate. 5,10-Methylenetetrahydrofolate + 3-Methyl-2-oxobutanoic acid + H2O <=> Tetrahydrofolate + 2-Dehydropantoate (R01226, EC 2.1.2.11). Catalysed by 3-methyl-2-oxobutanoate hydroxymethyltransferase: panB (P2W74_18840).
Step 3: 2-Dehydropantoate => (R)-Pantoate. (R)-Pantoate + NADP+ <=> 2-Dehydropantoate + NADPH + H+ (R02472, EC 1.1.1.169). Catalysed by 2-dehydropantoate 2-reductase: panE (P2W74_17340).
Step 4: New starting compound: L-Aspartate => beta-Alanine. L-Aspartate <=> beta-Alanine + CO2 (R00489, EC 4.1.1.11). Catalysed by aspartate 1-decarboxylase: panD (P2W74_18850).
Step 5: (R)-Pantoate + beta-Alanine => Pantothenate. ATP + (R)-Pantoate + beta-Alanine <=> AMP + Diphosphate + Pantothenate (R02473, EC 6.3.2.1). Catalysed by pantoate--beta-alanine ligase: panC (P2W74_18845).

## Reaction sequence 13
Step 1: Pantothenate => D-4'-Phosphopantothenate. ATP + Pantothenate <=> ADP + D-4'-Phosphopantothenate (R03018, EC 2.7.1.33). Catalysed by type I pantothenate kinase: coaA (P2W74_21880).
Step 2: D-4'-Phosphopantothenate => (R)-4'-Phosphopantothenoyl-L-cysteine. CTP + D-4'-Phosphopantothenate + L-Cysteine <=> CMP + Diphosphate + (R)-4'-Phosphopantothenoyl-L-cysteine (R04231, EC 6.3.2.5). Catalysed by phosphopantothenoylcysteine decarboxylase / phosphopantothenate---cysteine ligase: coaBC (P2W74_00380).
Step 3: (R)-4'-Phosphopantothenoyl-L-cysteine => Pantetheine 4'-phosphate. (R)-4'-Phosphopantothenoyl-L-cysteine <=> Pantetheine 4'-phosphate + CO2 (R03269, EC 4.1.1.36). Catalysed by phosphopantothenoylcysteine decarboxylase / phosphopantothenate---cysteine ligase: coaBC.
Step 4: Pantetheine 4'-phosphate => Dephospho-CoA. ATP + Pantetheine 4'-phosphate <=> Diphosphate + Dephospho-CoA (R03035, EC 2.7.7.3). Catalysed by pantetheine-phosphate adenylyltransferase: coaD (P2W74_00405).
Step 5: Dephospho-CoA => CoA. ATP + Dephospho-CoA <=> ADP + CoA (R00130, EC 2.7.1.24). Catalysed by dephospho-CoA kinase: coaE (P2W74_19030).

## Reaction sequence 14
Step 1: Pimeloyl-[acyl-carrier protein] => 8-Amino-7-oxononanoate. Pimeloyl-[acyl-carrier protein] + L-Alanine <=> 8-Amino-7-oxononanoate + Acyl-carrier protein + CO2 (R10124, EC 2.3.1.47). Catalysed by 8-amino-7-oxononanoate synthase: bioF (P2W74_15680).
Step 2: New starting compound: Pimeloyl-CoA => 8-Amino-7-oxononanoate. Pimeloyl-CoA + L-Alanine <=> 8-Amino-7-oxononanoate + CoA + CO2 (R03210, EC 2.3.1.47). Catalysed by 8-amino-7-oxononanoate synthase: bioF.
Step 3: 8-Amino-7-oxononanoate => 7,8-Diaminononanoate. S-Adenosyl-L-methionine + 8-Amino-7-oxononanoate <=> S-Adenosyl-4-methylthio-2-oxobutanoate + 7,8-Diaminononanoate (R03231, EC 2.6.1.62). Catalysed by adenosylmethionine---8-amino-7-oxononanoate aminotransferase: bioA (P2W74_15690).
Step 4: 7,8-Diaminononanoate => Dethiobiotin. ATP + 7,8-Diaminononanoate + CO2 <=> ADP + Orthophosphate + Dethiobiotin (R03182, EC 6.3.3.3). Catalysed by dethiobiotin synthetase: bioD (P2W74_12440), bioD (P2W74_15670).
Step 5: Dethiobiotin => Biotin. Dethiobiotin + Sulfur donor + 2 S-Adenosyl-L-methionine + 2 e- + 2 H+ <=> Biotin + 2 L-Methionine + 2 5'-Deoxyadenosine (R01078, EC 2.8.1.6). Catalysed by biotin synthase: bioB (P2W74_15685).

## Reaction sequence 15
Step 1: GTP => (8S)-3',8-Cyclo-7,8-dihydroguanosine 5'-triphosphate. GTP + S-Adenosyl-L-methionine + Reduced acceptor <=> (8S)-3',8-Cyclo-7,8-dihydroguanosine 5'-triphosphate + 5'-Deoxyadenosine + L-Methionine + Acceptor (R09394, EC 4.1.99.22). Catalysed by GTP 3',8-cyclase: moaA (P2W74_15650).
Step 2: (8S)-3',8-Cyclo-7,8-dihydroguanosine 5'-triphosphate => Precursor Z. (8S)-3',8-Cyclo-7,8-dihydroguanosine 5'-triphosphate + H2O <=> Precursor Z + Diphosphate (R11372, EC 4.6.1.17). Catalysed by cyclic pyranopterin monophosphate synthase: moaC (P2W74_15640).
Step 3: Precursor Z => Molybdopterin. Precursor Z + 2 Thiocarboxy-[sulfur-carrier protein] <=> Molybdopterin + 2 Sulfur-carrier protein (R09395, EC 2.8.1.12). Catalysed by molybdopterin synthase catalytic subunit: moaE (P2W74_15630).
Step 4: Molybdopterin => Adenylated molybdopterin. ATP + Molybdopterin <=> Diphosphate + Adenylated molybdopterin (R09726, EC 2.7.7.75). Catalysed by molybdopterin adenylyltransferase: moaB (P2W74_15645); molybdopterin adenylyltransferase: mog (P2W74_19455).
Step 5: Adenylated molybdopterin => Molybdoenzyme molybdenum cofactor. Adenylated molybdopterin + Molybdate <=> Molybdoenzyme molybdenum cofactor + AMP + H2O (R09735, EC 2.10.1.1). Catalysed by molybdopterin molybdotransferase: moeA (P2W74_15415).

## Reaction sequence 16
Step 1: Octanoyl-[acp] => [Lipoyl-carrier protein E2]-N6-octanoyl-L-lysine. Octanoyl-[acp] + Lipoyl-carrier protein E2 <=> [Lipoyl-carrier protein E2]-N6-octanoyl-L-lysine + Acyl-carrier protein (R12427, EC 2.3.1.181). Catalysed by lipoyl(octanoyl) transferase: lipB (P2W74_16385).
Step 2: [Lipoyl-carrier protein E2]-N6-octanoyl-L-lysine => Enzyme N6-(dihydrolipoyl)lysine. [Lipoyl-carrier protein E2]-N6-octanoyl-L-lysine + [Fe-S] cluster scaffold protein carrying a [4Fe-4S]2+ cluster + 2 S-Adenosyl-L-methionine + 2 Reduced [2Fe-2S] ferredoxin + 8 H+ <=> Enzyme N6-(dihydrolipoyl)lysine + [Fe-S] cluster scaffold protein + 2 Hydrogen sulfide + 4 Fe2+ + 2 L-Methionine + 2 5'-Deoxyadenosine + 2 Oxidized [2Fe-2S] ferredoxin (R12423, EC 2.8.1.8). Catalysed by lipoyl synthase: lipA (P2W74_16395).
Step 3: From the substrate of step 1: Octanoyl-[acp] => [Glycine cleavage system H]-N6-octanoyl-L-lysine. Octanoyl-[acp] + Glycine cleavage system H <=> [Glycine cleavage system H]-N6-octanoyl-L-lysine + Acyl-carrier protein (R12428, EC 2.3.1.181). Catalysed by lipoyl(octanoyl) transferase: lipB.
Step 4: [Glycine cleavage system H]-N6-octanoyl-L-lysine => Dihydrolipoylprotein. [Glycine cleavage system H]-N6-octanoyl-L-lysine + [Fe-S] cluster scaffold protein carrying a [4Fe-4S]2+ cluster + 2 S-Adenosyl-L-methionine + 2 Reduced [2Fe-2S] ferredoxin + 8 H+ <=> Dihydrolipoylprotein + [Fe-S] cluster scaffold protein + 2 Hydrogen sulfide + 4 Fe2+ + 2 L-Methionine + 2 5'-Deoxyadenosine + 2 Oxidized [2Fe-2S] ferredoxin (R12424, EC 2.8.1.8). Catalysed by lipoyl synthase: lipA.

## Reaction sequence 17
Step 1: L-Glutamate => gamma-L-Glutamyl-L-cysteine. ATP + L-Glutamate + L-Cysteine <=> ADP + Orthophosphate + gamma-L-Glutamyl-L-cysteine (R00894, EC 6.3.2.2). Catalysed by glutamate---cysteine ligase: gshA (P2W74_05165).
Step 2: gamma-L-Glutamyl-L-cysteine => Glutathione. ATP + gamma-L-Glutamyl-L-cysteine + Glycine <=> ADP + Orthophosphate + Glutathione (R00497, EC 6.3.2.3). Catalysed by glutathione synthase: gshB (P2W74_03725).

## Reaction sequence 18 (genes listed for only part of it)
Step 1: Malonyl-[acyl-carrier protein] => Malonyl-[acp] methyl ester. S-Adenosyl-L-methionine + Malonyl-[acyl-carrier protein] <=> S-Adenosyl-L-homocysteine + Malonyl-[acp] methyl ester (R09543, EC 2.1.1.197). Catalysed by malonyl-CoA O-methyltransferase: bioC (P2W74_15675).
Step 2: Malonyl-[acp] methyl ester => 3-Ketoglutaryl-[acp] methyl ester. Malonyl-[acp] methyl ester + Malonyl-[acyl-carrier protein] <=> 3-Ketoglutaryl-[acp] methyl ester + CO2 + Acyl-carrier protein (R10115, EC 2.3.1.179, 2.3.1.41). Catalysed by 3-oxoacyl-[acyl-carrier-protein] synthase I: fabB (P2W74_07190); 3-oxoacyl-[acyl-carrier-protein] synthase II: fabF (P2W74_14095).
Step 3: 3-Ketoglutaryl-[acp] methyl ester => 3-Hydroxyglutaryl-[acp] methyl ester. 3-Ketoglutaryl-[acp] methyl ester + NADPH + H+ <=> 3-Hydroxyglutaryl-[acp] methyl ester + NADP+ (R10116, EC 1.1.1.100). Catalysed by 3-oxoacyl-[acyl-carrier protein] reductase: fabG (P2W74_14105).
Step 4: 3-Hydroxyglutaryl-[acp] methyl ester => Enoylglutaryl-[acp] methyl ester. Reaction R10117. No gene is listed for this step.
Step 5: Enoylglutaryl-[acp] methyl ester => Glutaryl-[acp] methyl ester. Enoylglutaryl-[acp] methyl ester + NADPH + H+ <=> Glutaryl-[acp] methyl ester + NADP+ (R10118, EC 1.3.1.10). Catalysed by enoyl-[acyl-carrier protein] reductase I: fabI (P2W74_11200).
Step 6: Glutaryl-[acp] methyl ester => 3-Ketopimeloyl-[acp] methyl ester. Glutaryl-[acp] methyl ester + Malonyl-[acyl-carrier protein] <=> 3-Ketopimeloyl-[acp] methyl ester + CO2 + Acyl-carrier protein (R10119, EC 2.3.1.179, 2.3.1.41). Catalysed by 3-oxoacyl-[acyl-carrier-protein] synthase I: fabB; 3-oxoacyl-[acyl-carrier-protein] synthase II: fabF.
Step 7: 3-Ketopimeloyl-[acp] methyl ester => 3-Hydroxypimeloyl-[acp] methyl ester. 3-Ketopimeloyl-[acp] methyl ester + NADPH + H+ <=> 3-Hydroxypimeloyl-[acp] methyl ester + NADP+ (R10120, EC 1.1.1.100). Catalysed by 3-oxoacyl-[acyl-carrier protein] reductase: fabG.
Step 8: 3-Hydroxypimeloyl-[acp] methyl ester => Enoylpimeloyl-[acp] methyl ester. Reaction R10121. No gene is listed for this step.
Step 9: Enoylpimeloyl-[acp] methyl ester => Pimeloyl-[acyl-carrier protein] methyl ester. Enoylpimeloyl-[acp] methyl ester + NADPH + H+ <=> Pimeloyl-[acyl-carrier protein] methyl ester + NADP+ (R10122, EC 1.3.1.10). Catalysed by enoyl-[acyl-carrier protein] reductase I: fabI.
Step 10: Pimeloyl-[acyl-carrier protein] methyl ester => Pimeloyl-[acyl-carrier protein]. Pimeloyl-[acyl-carrier protein] methyl ester + H2O <=> Pimeloyl-[acyl-carrier protein] + Methanol (R09725, EC 3.1.1.85). Catalysed by pimeloyl-[acyl-carrier protein] methyl ester esterase: bioH (P2W74_01425).

## Reaction sequence 19 (genes listed for only part of it)
Step 1: UMP <=> UDP. Reaction R00158. No gene is listed for this step.
Step 2: UDP <=> UTP. ATP + UDP <=> ADP + UTP (R00156, EC 2.7.4.6). Catalysed by nucleoside-diphosphate kinase: ndk (P2W74_06295).
Step 3: UTP => CTP. ATP + UTP + Ammonia <=> ADP + Orthophosphate + CTP (R00571, EC 6.3.4.2). Catalysed by CTP synthase: pyrG (P2W74_04630). Alternatively: ATP + UTP + L-Glutamine + H2O <=> ADP + Orthophosphate + CTP + L-Glutamate (R00573, EC 6.3.4.2). Catalysed by CTP synthase: pyrG.
Step 4: CTP <=> CDP. ATP + CDP <=> ADP + CTP (R00570, EC 2.7.4.6). Catalysed by nucleoside-diphosphate kinase: ndk.

## Reaction sequence 20 (genes listed for only part of it)
Step 1: IMP => N6-(1,2-Dicarboxyethyl)-AMP. GTP + IMP + L-Aspartate <=> GDP + Orthophosphate + N6-(1,2-Dicarboxyethyl)-AMP (R01135, EC 6.3.4.4). Catalysed by adenylosuccinate synthase: purA (P2W74_20695).
Step 2: N6-(1,2-Dicarboxyethyl)-AMP => AMP. Reaction R01083. No gene is listed for this step.
Step 3: AMP => ADP. ATP + AMP <=> 2 ADP (R00127, EC 2.7.4.3). Catalysed by adenylate kinase: adk (P2W74_17050).
Step 4: ADP => ATP. ATP + NDP <=> ADP + Nucleoside triphosphate (R00331, EC 2.7.4.6). Catalysed by nucleoside-diphosphate kinase: ndk.

## Reaction sequence 21 (genes listed for only part of it)
Step 1: Tetrahydrofolate => 5,10-Methylenetetrahydrofolate. 5,10-Methylenetetrahydrofolate + Glycine + H2O <=> Tetrahydrofolate + L-Serine (R00945, EC 2.1.2.1). Catalysed by glycine hydroxymethyltransferase: P2W74_06125.
Step 2: 5,10-Methylenetetrahydrofolate <=> 5,10-Methenyltetrahydrofolate. 5,10-Methylenetetrahydrofolate + NADP+ <=> 5,10-Methenyltetrahydrofolate + NADPH (R01220, EC 1.5.1.5). Catalysed by methylenetetrahydrofolate dehydrogenase (NADP+) / methenyltetrahydrofolate cyclohydrolase: folD (P2W74_16890).
Step 3: 5,10-Methenyltetrahydrofolate <=> 10-Formyltetrahydrofolate. 5,10-Methenyltetrahydrofolate + H2O <=> 10-Formyltetrahydrofolate + H+ (R01655, EC 3.5.4.9). Catalysed by methylenetetrahydrofolate dehydrogenase (NADP+) / methenyltetrahydrofolate cyclohydrolase: folD.
Step 4: 10-Formyltetrahydrofolate => Tetrahydrofolate. Reaction R00943. No gene is listed for this step.

## Further reactions
  Cobalt-precorrin 4 => Cobalt-precorrin 5A. Cobalt-precorrin 4 + S-Adenosyl-L-methionine <=> Cobalt-precorrin 5A + S-Adenosyl-L-homocysteine (R05810, EC 2.1.1.271). Catalysed by precorrin-4/cobalt-precorrin-4 C11-methyltransferase: P2W74_08850.
  Cobalt-precorrin 5A => Cobalt-precorrin 5B. Cobalt-precorrin 5A + H2O <=> Cobalt-precorrin 5B + Acetaldehyde (R07772, EC 3.7.1.12). Catalysed by cobalt-precorrin 5A hydrolase: cbiG (P2W74_08855).
  Cobalt-precorrin 5B => Cobalt-precorrin 6. Cobalt-precorrin 5B + S-Adenosyl-L-methionine <=> Cobalt-precorrin 6 + S-Adenosyl-L-homocysteine (R07773, EC 2.1.1.195). Catalysed by cobalt-precorrin-5B (C1)-methyltransferase: cbiD (P2W74_08835).
  Cobalt-precorrin 7 => Cobalt-precorrin 8. Cobalt-precorrin 7 + S-Adenosyl-L-methionine <=> Cobalt-precorrin 8 + S-Adenosyl-L-homocysteine (R07775, EC 2.1.1.289). Catalysed by cobalt-precorrin-7 (C5)-methyltransferase: P2W74_08840.
  Cobalt-precorrin 8 <=> Cobyrinate (R05814, EC 5.4.99.60). Catalysed by precorrin-8X/cobalt-precorrin-8 methylmutase: P2W74_08830.
  Cobyrinate => Cob(II)yrinate a,c diamide. Cobyrinate + 2 L-Glutamine + 2 ATP + 2 H2O <=> Cob(II)yrinate a,c diamide + 2 L-Glutamate + 2 ADP + 2 Orthophosphate (R05815, EC 6.3.5.11). Catalysed by cobyrinic acid a,c-diamide synthase: P2W74_08820.
  Precorrin 4 => Precorrin 5. S-Adenosyl-L-methionine + Precorrin 4 <=> S-Adenosyl-L-homocysteine + Precorrin 5 (R05181, EC 2.1.1.133). Catalysed by precorrin-4/cobalt-precorrin-4 C11-methyltransferase: P2W74_08850.
  Precorrin 8X <=> Hydrogenobyrinate (R05177, EC 5.4.99.61). Catalysed by precorrin-8X/cobalt-precorrin-8 methylmutase: P2W74_08830.
  Hydrogenobyrinate => Hydrogenobyrinate a,c diamide. Hydrogenobyrinate + 2 L-Glutamine + 2 ATP + 2 H2O <=> Hydrogenobyrinate a,c diamide + 2 Orthophosphate + 2 L-Glutamate + 2 ADP (R05224, EC 6.3.5.9). Catalysed by cobyrinic acid a,c-diamide synthase: P2W74_08820.
  Cob(II)yrinate a,c diamide => Adenosyl cobyrinate a,c diamide. 2 ATP + 2 Cob(II)yrinate a,c diamide + [Reduced NADPH---hemoprotein reductase] <=> 2 Triphosphate + 2 Adenosyl cobyrinate a,c diamide + [Oxidized NADPH---hemoprotein reductase] (R12184, EC 2.5.1.17). Catalysed by cob(I)alamin adenosyltransferase: cobO (P2W74_11090), cobO (P2W74_15950).
  Adenosyl cobyrinate hexaamide => Adenosyl cobinamide. ATP + Adenosyl cobyrinate hexaamide + (R)-1-Aminopropan-2-ol <=> ADP + Orthophosphate + Adenosyl cobinamide (R07302, EC 6.3.1.10). Catalysed by adenosylcobinamide-phosphate synthase: cbiB (P2W74_08825).
  Adenosyl cobyrinate hexaamide => Adenosyl cobinamide phosphate. Adenosyl cobyrinate hexaamide + D-1-Aminopropan-2-ol O-phosphate + ATP <=> Adenosyl cobinamide phosphate + ADP + Orthophosphate (R06529, EC 6.3.1.10). Catalysed by adenosylcobinamide-phosphate synthase: cbiB.
  N1-(5-Phospho-alpha-D-ribosyl)-5,6-dimethylbenzimidazole => alpha-Ribazole. N1-(5-Phospho-alpha-D-ribosyl)-5,6-dimethylbenzimidazole + H2O <=> alpha-Ribazole + Orthophosphate (R04594, EC 3.1.3.73). Catalysed by alpha-ribazole phosphatase: P2W74_16345.
  Coproporphyrin III => Fe-coproporphyrin III. Fe-coproporphyrin III + 2 H+ <=> Coproporphyrin III + Fe2+ (R11329, EC 4.99.1.9). Catalysed by protoporphyrin/coproporphyrin ferrochelatase: hemH.
  D-Fructose 6-phosphate => D-Mannose 6-phosphate. D-Mannose 6-phosphate <=> D-Fructose 6-phosphate (R00772, EC 5.3.1.8). Catalysed by mannose-6-phosphate isomerase: manA (P2W74_12570).
  D-Glucose 1-phosphate => UDP-glucose. UTP + D-Glucose 1-phosphate <=> Diphosphate + UDP-glucose (R00289, EC 2.7.7.9). Catalysed by UTP--glucose-1-phosphate uridylyltransferase: galF (P2W74_08455), galU (P2W74_10625).
  beta-D-Glucuronoside => D-Glucuronate. H2O + beta-D-Glucuronoside <=> D-Glucuronate + Alcohol (R01478, EC 3.2.1.31). Catalysed by beta-glucuronidase: P2W74_04200.
  Thiamin monophosphate => Thiamine. Thiamin monophosphate + H2O <=> Thiamine + Orthophosphate (R02135, EC 3.1.3.1). Catalysed by alkaline phosphatase: phoA.
  8-Amino-7-(carboxyamino)nonanoate => Dethiobiotin. 8-Amino-7-(carboxyamino)nonanoate + ATP <=> Dethiobiotin + ADP + Orthophosphate (R12934, EC 6.3.3.3). Catalysed by dethiobiotin synthetase: bioD.
  Chorismate => 4-Amino-4-deoxychorismate. Chorismate + L-Glutamine <=> 4-Amino-4-deoxychorismate + L-Glutamate (R01716, EC 2.6.1.85). Catalysed by para-aminobenzoate synthetase component II: pabA (P2W74_01640); para-aminobenzoate synthetase component I: pabB (P2W74_13775).
  4-Amino-4-deoxychorismate => 4-Aminobenzoate. 4-Amino-4-deoxychorismate <=> 4-Aminobenzoate + Pyruvate (R05553, EC 4.1.3.38). Catalysed by 4-amino-4-deoxychorismate lyase: pabC (P2W74_14090).
  Phylloquinone => Phylloquinol. Phylloquinone + NADH + H+ <=> Phylloquinol + NAD+ (R03816, EC 1.6.5.2). Catalysed by NAD(P)H dehydrogenase (quinone): wrbA (P2W74_14455); NAD(P)H dehydrogenase (quinone): P2W74_20545.
  Heme => Heme O. Heme + H2O + trans,trans-Farnesyl diphosphate <=> Heme O + Diphosphate (R07411, EC 2.5.1.141). Catalysed by heme o synthase: cyoE (P2W74_17325).
  GTP => 7,8-Dihydroneopterin 3'-triphosphate. GTP + H2O <=> 7,8-Dihydroneopterin 3'-triphosphate + Formate (R00424, EC 3.5.4.16). Catalysed by GTP cyclohydrolase IA: folE.
  7,8-Dihydroneopterin 3'-triphosphate => 6-Pyruvoyltetrahydropterin. 7,8-Dihydroneopterin 3'-triphosphate <=> 6-Pyruvoyltetrahydropterin + Triphosphate (R04286, EC 4.2.3.12). Catalysed by 6-pyruvoyltetrahydropterin/6-carboxytetrahydropterin synthase: queD (P2W74_04665), queD (P2W74_20150).
  4-Methyl-5-(2-phosphooxyethyl)thiazole + 4-Amino-5-hydroxymethyl-2-methylpyrimidine diphosphate => Thiamin monophosphate. 4-Amino-5-hydroxymethyl-2-methylpyrimidine diphosphate + 4-Methyl-5-(2-phosphooxyethyl)thiazole <=> Diphosphate + Thiamin monophosphate (R03223, EC 2.5.1.3). Catalysed by thiamine-phosphate pyrophosphorylase: thiE.
  Menaquinone => Menaquinol. Menaquinone + H+ + NADH <=> Menaquinol + NAD+ (R02964, EC 1.6.5.2). Catalysed by NAD(P)H dehydrogenase (quinone): wrbA; NAD(P)H dehydrogenase (quinone): P2W74_20545.
  NAD+ => NADP+. ATP + NAD+ <=> ADP + NADP+ (R00104, EC 2.7.1.23). Catalysed by NAD+ kinase: nadK (P2W74_05790).
  6-Hydroxymethyl-7,8-dihydropterin diphosphate => N-[(7,8-Dihydropterin-6-yl)methyl]-4-(beta-D-ribofuranosyl)aniline 5'-phosphate. 6-Hydroxymethyl-7,8-dihydropterin diphosphate + 4-(beta-D-Ribofuranosyl)aniline 5'-phosphate <=> N-[(7,8-Dihydropterin-6-yl)methyl]-4-(beta-D-ribofuranosyl)aniline 5'-phosphate + Diphosphate (R10339, EC 2.5.1.105). Catalysed by 7,8-dihydropterin-6-yl-methyl-4-(beta-D-ribofuranosyl)aminobenzene 5'-phosphate synthase: P2W74_12930.
  Dihydrofolate <=> Folate. Dihydrofolate + NAD+ <=> Folate + NADH + H+ (R02235, EC 1.5.1.3). Catalysed by dihydrofolate reductase: folA.
  Folate => Tetrahydrofolate. Tetrahydrofolate + 2 NAD+ <=> Folate + 2 NADH + 2 H+ (R00937, EC 1.5.1.3). Catalysed by dihydrofolate reductase: folA.
  Tetrahydrofolate <=> THF-L-glutamate. ATP + Tetrahydrofolate + L-Glutamate <=> ADP + Orthophosphate + THF-L-glutamate (R00942, EC 6.3.2.17). Catalysed by dihydrofolate synthase / folylpolyglutamate synthase: folC.
  Folate => Tetrahydrofolate. Tetrahydrofolate + 2 NADP+ <=> Folate + 2 NADPH + 2 H+ (R00940, EC 1.5.1.3). Catalysed by dihydrofolate reductase: folA.
  Dihydrofolate <=> Folate. Dihydrofolate + NADP+ <=> Folate + NADPH + H+ (R02236, EC 1.5.1.3). Catalysed by dihydrofolate reductase: folA.
  4-Amino-5-hydroxymethyl-2-methylpyrimidine => 4-Amino-2-methyl-5-(phosphooxymethyl)pyrimidine. ATP + 4-Amino-5-hydroxymethyl-2-methylpyrimidine <=> ADP + 4-Amino-2-methyl-5-(phosphooxymethyl)pyrimidine (R03471, EC 2.7.1.49). Catalysed by hydroxymethylpyrimidine/phosphomethylpyrimidine kinase: thiD.
  5-(2-Hydroxyethyl)-4-methylthiazole => 4-Methyl-5-(2-phosphooxyethyl)thiazole. ATP + 5-(2-Hydroxyethyl)-4-methylthiazole <=> ADP + 4-Methyl-5-(2-phosphooxyethyl)thiazole (R04448, EC 2.7.1.50). Catalysed by hydroxyethylthiazole kinase: thiM (P2W74_08155).
  Enzyme N6-(dihydrolipoyl)lysine <=> Enzyme N6-(lipoyl)lysine. Enzyme N6-(dihydrolipoyl)lysine + NAD+ <=> Enzyme N6-(lipoyl)lysine + NADH + H+ (R07618, EC 1.8.1.4). Catalysed by dihydrolipoyl dehydrogenase: lpdA (P2W74_18960), lpdA (P2W74_21460).
  Pyridoxal <=> Pyridoxal phosphate. ATP + Pyridoxal <=> ADP + Pyridoxal phosphate (R00174, EC 2.7.1.35). Catalysed by pyridoxine kinase: pdxK (P2W74_06830), pdxY (P2W74_12665).
  L-Methionine => S-Adenosyl-L-methionine. Orthophosphate + Diphosphate + S-Adenosyl-L-methionine <=> ATP + L-Methionine + H2O (R00177, EC 2.5.1.6). Catalysed by S-adenosylmethionine synthetase: metK (P2W74_03750).
  Nicotinamide => Nicotinate. Nicotinamide + H2O <=> Nicotinate + Ammonia (R01268, EC 3.5.1.19). Catalysed by nicotinamidase/pyrazinamidase: pncA (P2W74_13405).
  Nicotinate => Nicotinate D-ribonucleotide. Nicotinate D-ribonucleotide + Diphosphate + ADP + Orthophosphate <=> Nicotinate + 5-Phospho-alpha-D-ribose 1-diphosphate + ATP + H2O + H+ (R01724, EC 6.3.4.21). Catalysed by nicotinate phosphoribosyltransferase: pncB (P2W74_14810).
  Cob(I)alamin => Cobamide coenzyme. ATP + Cob(I)alamin <=> Triphosphate + Cobamide coenzyme (R01492, EC 2.5.1.154, 2.5.1.17). Catalysed by ethanolamine utilization cobalamin adenosyltransferase: eutT (P2W74_06665); cob(I)alamin adenosyltransferase: cobO.
  Pyridoxine <=> Pyridoxine phosphate. ATP + Pyridoxine <=> ADP + Pyridoxine phosphate (R01909, EC 2.7.1.35). Catalysed by pyridoxine kinase: pdxK, pdxY.
  L-Cysteine => [Enzyme]-S-sulfanylcysteine. [Enzyme]-cysteine + L-Cysteine <=> [Enzyme]-S-sulfanylcysteine + L-Alanine (R07460, EC 2.8.1.7). Catalysed by cysteine desulfurase: iscS (P2W74_06230).
  7,8-Dihydrobiopterin => Tetrahydrobiopterin. Tetrahydrobiopterin + NADP+ <=> 7,8-Dihydrobiopterin + NADPH + H+ (R11765, EC 1.5.1.3). Catalysed by dihydrofolate reductase: folA.
  THF-polyglutamate <=> THF-polyglutamate. ATP + THF-polyglutamate(n) + L-Glutamate <=> ADP + Orthophosphate + THF-polyglutamate(n+1) (R04241, EC 6.3.2.17). Catalysed by dihydrofolate synthase / folylpolyglutamate synthase: folC.

## Other genes on the map
  P2W74_02610: SCP2 domain-containing protein [K24843]

Name of this pathway: Biosynthesis of cofactors - Citrobacter enshiensis
KEGG pathway cens01240

## Modules complete in this genome
  Riboflavin biosynthesis, plants and bacteria, GTP => riboflavin/FMN/FAD (M00125)
  Tetrahydrofolate biosynthesis, GTP => THF (M00126)
  Thiamine biosynthesis, prokaryotes, AIR (+ DXP/tyrosine) => TMP/TPP (M00127)
  De novo pyrimidine biosynthesis, glutamine (+ PRPP) => UMP (M00051)
  NAD biosynthesis, aspartate => quinolinate => NAD (M00115)
  Menaquinone biosynthesis, chorismate (+ polyprenyl-PP) => menaquinol (M00116)
  Ubiquinone biosynthesis, prokaryotes, chorismate (+ polyprenyl-PP) => ubiquinol (M00117)
  Glutathione biosynthesis, glutamate => glutathione (M00118)
  Pantothenate biosynthesis, valine/L-aspartate => pantothenate (M00119)
  Coenzyme A biosynthesis, pantothenate => CoA (M00120)
  Heme biosynthesis, plants and bacteria, glutamate => heme (M00121)
  Biotin biosynthesis, pimeloyl-ACP/CoA => biotin (M00123)
  Pyridoxal phosphate biosynthesis, erythrose-4P => pyridoxal-P (M00124)
  Siroheme biosynthesis, glutamyl-tRNA => siroheme (M00846)
  Lipoic acid biosynthesis, plants and bacteria, octanoyl-ACP => dihydrolipoyl-E2/H (M00881)
  Molybdenum cofactor biosynthesis, GTP => molybdenum cofactor (M00880)
  Ubiquinone biosynthesis, O2-independent, prokaryotes, chorismate (+ polyprenyl-PP) => ubiquinol (M00989)
